One subsystem of The Consensus Genome-Scale Metabolic Model of Yeast (hongzhonglu/digital_cell_course), a genome-scale metabolic model of Saccharomyces cerevisiae S288C: 9 reactions and 10 genes.

- 2-dehydropantoate + H+ + NADPH => (R)-pantoate + NADP(+) in the cytoplasm. 2-dehydropantoate 2-reductase (EC 1.1.1.169), encoded by PAN5.
- (R)-pantoate + ATP + beta-alanine => (R)-pantothenate + AMP + diphosphate + H+ in the cytoplasm. pantothenate synthase (EC 6.3.2.1), encoded by PAN6.
- (R)-pantothenate + ATP => (R)-4'-phosphopantothenic acid + ADP + H+ in the cytoplasm. pantothenate kinase (EC 2.7.1.33), encoded by CAB1.
- (R)-4'-phosphopantothenic acid + CTP + L-cysteine => CMP + diphosphate + H+ + N-[(R)-4-phosphonopantothenoyl]-L-cysteine in the cytoplasm. phosphopantothenate-cysteine ligase (EC 6.3.2.5), encoded by CAB2.
- H+ + N-[(R)-4-phosphonopantothenoyl]-L-cysteine => carbon dioxide + pantetheine 4'-phosphate in the cytoplasm. phosphopantothenoylcysteine decarboxylase (EC 4.1.1.36), encoded by CAB3 and SIS2 and VHS3.
- ATP + H+ + pantetheine 4'-phosphate => 3'-dephospho-CoA + diphosphate in the cytoplasm. pantetheine-phosphate adenylyltransferase (EC 2.7.7.3), encoded by CAB4. PMID 19266201.
- 3'-dephospho-CoA + ATP => ADP + coenzyme A + H+ in the cytoplasm. dephospho-CoA kinase, encoded by CAB5.
- 3-methyl-2-oxobutanoate + 5,10-methylenetetrahydrofolate + H2O => 2-dehydropantoate + THF in the mitochondrion. 3-methyl-2-oxobutanoate hydroxymethyltransferase (EC 2.1.2.11), encoded by ECM31.
- ATP + H+ + pantetheine 4'-phosphate => 3'-dephospho-CoA + diphosphate in the mitochondrion. panthetheine-phosphate adenylyltransferase, no gene assigned.

Genes: PAN5, ECM31, CAB4, CAB1, PAN6, CAB2, CAB3, SIS2, VHS3, CAB5

Subsystem: Pantothenate and coa biosynthesis